One subsystem of EMBL GEMs Cronobacter sakazakii ATCC 29544, a genome-scale metabolic model of Cronobacter sakazakii ATCC 29544: 247 reactions and 16 genes (part 1 of 2).
The model file names no subsystems; reactions are grouped by the subsystem or pathway that their identifiers have in BiGG, VMH, KEGG or MetaCyc, so a group may be only a fragment of its pathway.

- (R)-Propane-1,2-diol [extracellular space] <-> (R)-Propane-1,2-diol [periplasm]. (R)-Propane-1,2-diol transport via diffusion (extracellular to periplasm), encoded by ompC [WP_004385347_1] or CsakCS931_RS02425 [WP_004387479_1] or ompF [WP_007849025_1] or WP_029039560.1.
- (S)-Propane-1,2-diol [extracellular space] <-> (S)-Propane-1,2-diol [periplasm]. (S)-Propane-1,2-diol transport via diffusion (extracellular to periplasm), encoded by ompC [WP_004385347_1] or CsakCS931_RS02425 [WP_004387479_1] or ompF [WP_007849025_1] or WP_029039560.1.
- 2',3'-Cyclic AMP [extracellular space] <-> 2',3'-Cyclic AMP [periplasm]. 23cAMP transport via diffusion (extracellular to periplasm), encoded by ompC [WP_004385347_1] or CsakCS931_RS02425 [WP_004387479_1] or ompF [WP_007849025_1] or WP_029039560.1.
- 2',3'-Cyclic CMP [extracellular space] <-> 2',3'-Cyclic CMP [periplasm]. 23cCMP transport via diffusion (extracellular to periplasm), encoded by ompC [WP_004385347_1] or CsakCS931_RS02425 [WP_004387479_1] or ompF [WP_007849025_1] or WP_029039560.1.
- 2',3'-Cyclic GMP [extracellular space] <-> 2',3'-Cyclic GMP [periplasm]. 23cGMP transport via diffusion (extracellular to periplasm), encoded by ompC [WP_004385347_1] or CsakCS931_RS02425 [WP_004387479_1] or ompF [WP_007849025_1] or WP_029039560.1.
- 2',3'-Cyclic UMP [extracellular space] <-> 2',3'-Cyclic UMP [periplasm]. 23cUMP transport via diffusion (extracellular to periplasm), encoded by ompC [WP_004385347_1] or CsakCS931_RS02425 [WP_004387479_1] or ompF [WP_007849025_1] or WP_029039560.1.
- Meso-2,6-Diaminoheptanedioate [extracellular space] <-> Meso-2,6-Diaminoheptanedioate [periplasm]. Meso-2,6-Diaminoheptanedioate transport via diffusion (extracellular to periplasm), encoded by ompC [WP_004385347_1] or CsakCS931_RS02425 [WP_004387479_1] or ompF [WP_007849025_1] or WP_029039560.1.
- 3,4-Dihydroxyphenylacetaldehyde [extracellular space] <-> 3,4-Dihydroxyphenylacetaldehyde [periplasm]. Dihydroxyphenylacetaldehyde transport via diffusion (extracellular to periplasm), encoded by ompC [WP_004385347_1] or CsakCS931_RS02425 [WP_004387479_1] or ompF [WP_007849025_1] or WP_029039560.1.
- 3'-AMP [extracellular space] <-> 3'-AMP [periplasm]. 3AMP transport via diffusion (extracellular to periplasm), encoded by ompC [WP_004385347_1] or CsakCS931_RS02425 [WP_004387479_1] or ompF [WP_007849025_1] or WP_029039560.1.
- 3'-cmp [extracellular space] <-> 3'-cmp [periplasm]. 3CMP transport via diffusion (extracellular to periplasm), encoded by ompC [WP_004385347_1] or CsakCS931_RS02425 [WP_004387479_1] or ompF [WP_007849025_1] or WP_029039560.1.
- 3'-GMP [extracellular space] <-> 3'-GMP [periplasm]. 3GMP transport via diffusion (extracellular to periplasm), encoded by ompC [WP_004385347_1] or CsakCS931_RS02425 [WP_004387479_1] or ompF [WP_007849025_1] or WP_029039560.1.
- 3 Hydroxyphenylacetic acid [extracellular space] <-> 3 Hydroxyphenylacetic acid [periplasm]. 3 hydroxyphenylacetic acid transport via diffusion extracellular to periplasm, encoded by ompC [WP_004385347_1] or CsakCS931_RS02425 [WP_004387479_1] or ompF [WP_007849025_1] or WP_007891783.1 or mak [WP_007902243_1] or WP_029039560.1.
- 3-Hydroxypropanoate [extracellular space] <-> 3-Hydroxypropanoate [periplasm]. 3-hydroxypropionate transport via diffusion (extracellular to periplasm), encoded by ompC [WP_004385347_1] or CsakCS931_RS02425 [WP_004387479_1] or ompF [WP_007849025_1] or WP_029039560.1.
- L-alanine-D-glutamate-meso-2,6-diaminoheptanedioate [extracellular space] <-> L-alanine-D-glutamate-meso-2,6-diaminoheptanedioate [periplasm]. LalaDgluMdap (tripeptide) transport via diffusion (extracellular to periplasm), encoded by ompC [WP_004385347_1] or CsakCS931_RS02425 [WP_004387479_1] or ompF [WP_007849025_1] or WP_029039560.1.
- 3'-UMP [extracellular space] <-> 3'-UMP [periplasm]. 3UMP transport via diffusion (extracellular to periplasm), encoded by ompC [WP_004385347_1] or CsakCS931_RS02425 [WP_004387479_1] or ompF [WP_007849025_1] or WP_029039560.1.
- 4-Hydroxyphenylacetaldehyde [extracellular space] <-> 4-Hydroxyphenylacetaldehyde [periplasm]. 4-hydroxyphenylacetaldehyde transport via diffusion (extracellular to periplasm), encoded by ompC [WP_004385347_1] or CsakCS931_RS02425 [WP_004387479_1] or ompF [WP_007849025_1] or WP_029039560.1.
- L-alanine-D-glutamate-meso-2,6-diaminoheptanedioate-D-alanine [extracellular space] <-> L-alanine-D-glutamate-meso-2,6-diaminoheptanedioate-D-alanine [periplasm]. LalaDgluMdapDala (pentapeptide) transport via diffusion (extracellular to periplasm), encoded by ompC [WP_004385347_1] or CsakCS931_RS02425 [WP_004387479_1] or ompF [WP_007849025_1] or WP_029039560.1.
- 4-Aminobutanoate [extracellular space] <-> 4-Aminobutanoate [periplasm]. 4-aminobutyrate transport via diffusion (extracellular to periplasm), encoded by ompC [WP_004385347_1] or CsakCS931_RS02425 [WP_004387479_1] or ompF [WP_007849025_1] or WP_029039560.1.
- Acetoacetate [extracellular space] <-> Acetoacetate [periplasm]. Acetoacetate transport via diffusion (extracellular to periplasm), encoded by ompC [WP_004385347_1] or CsakCS931_RS02425 [WP_004387479_1] or ompF [WP_007849025_1] or WP_029039560.1.
- Acetaldehyde [extracellular space] <-> Acetaldehyde [periplasm]. Acetaldehyde transport via diffusion (extracellular to periplasm), encoded by ompC [WP_004385347_1] or CsakCS931_RS02425 [WP_004387479_1] or ompF [WP_007849025_1] or WP_029039560.1.
- N-Acetyl-D-galactosamine 1-phosphate [extracellular space] <-> N-Acetyl-D-galactosamine 1-phosphate [periplasm]. N-acetyl-D-galactosamine 1-phosphate transport via diffusion (extracellular to periplasm), encoded by ompC [WP_004385347_1] or CsakCS931_RS02425 [WP_004387479_1] or ompF [WP_007849025_1] or WP_029039560.1.
- N-Acetyl-D-glucosamine 1-phosphate [extracellular space] <-> N-Acetyl-D-glucosamine 1-phosphate [periplasm]. N-acetyl-D-glucosamine 1-phosphate transport via diffusion (extracellular to periplasm), encoded by ompC [WP_004385347_1] or CsakCS931_RS02425 [WP_004387479_1] or ompF [WP_007849025_1] or WP_029039560.1.
- N-Acetyl-D-glucosamine [extracellular space] <-> N-Acetyl-D-glucosamine [periplasm]. N-Acetyl-D-glucosamine transport via diffusion (extracellular to periplasm), encoded by ompC [WP_004385347_1] or CsakCS931_RS02425 [WP_004387479_1] or ompF [WP_007849025_1] or WP_029039560.1.
- N-Acetyl-D-mannosamine [extracellular space] <-> N-Acetyl-D-mannosamine [periplasm]. N-acetyl-D-mannosamine transport via diffusion (extracellular to periplasm), encoded by ompC [WP_004385347_1] or CsakCS931_RS02425 [WP_004387479_1] or ompF [WP_007849025_1] or WP_029039560.1.
- O-Acetyl-L-serine [extracellular space] <-> O-Acetyl-L-serine [periplasm]. O-Acetyl-L-serine transport via diffusion (extracellular to periplasm), encoded by ompC [WP_004385347_1] or CsakCS931_RS02425 [WP_004387479_1] or ompF [WP_007849025_1] or WP_029039560.1.
- Acetate [extracellular space] <-> Acetate [periplasm]. Acetate transport via diffusion (extracellular to periplasm), encoded by ompC [WP_004385347_1] or CsakCS931_RS02425 [WP_004387479_1] or CsakCS931_RS16960 [WP_004387610_1] or ompF [WP_007849025_1] or WP_007891863.1 or WP_029039560.1.
- Adenine [extracellular space] <-> Adenine [periplasm]. Adenine transport via diffusion (extracellular to periplasm), encoded by ompC [WP_004385347_1] or CsakCS931_RS02425 [WP_004387479_1] or ompF [WP_007849025_1] or WP_029039560.1.
- Agmatine [extracellular space] <-> Agmatine [periplasm]. Agmatine transport via diffusion (extracellular to periplasm), encoded by ompC [WP_004385347_1] or CsakCS931_RS02425 [WP_004387479_1] or ompF [WP_007849025_1] or WP_029039560.1.
- 2-Oxoglutarate [extracellular space] <-> 2-Oxoglutarate [periplasm]. Alpha-ketoglutarate transport via diffusion (extracellular to periplasm), encoded by ompC [WP_004385347_1] or CsakCS931_RS02425 [WP_004387479_1] or ompF [WP_007849025_1] or WP_029039560.1.
- D-Alanyl-D-alanine [extracellular space] <-> D-Alanyl-D-alanine [periplasm]. D-alanyl-D-alanine (DalaDala) transport via diffusion (extracellular to periplasm), encoded by ompC [WP_004385347_1] or CsakCS931_RS02425 [WP_004387479_1] or ompF [WP_007849025_1] or WP_029039560.1.
- L-Alanine [extracellular space] <-> L-Alanine [periplasm]. L-alanine transport via diffusion (extracellular to periplasm), encoded by ompC [WP_004385347_1] or CsakCS931_RS02425 [WP_004387479_1] or ompF [WP_007849025_1] or WP_029039560.1.
- Allantoin [extracellular space] <-> Allantoin [periplasm]. Allantoin transport via diffusion (extracellular to periplasm), encoded by ompC [WP_004385347_1] or CsakCS931_RS02425 [WP_004387479_1] or ompF [WP_007849025_1] or WP_029039560.1.
- AMP [extracellular space] <-> AMP [periplasm]. AMP transport via diffusion (extracellular to periplasm), encoded by ompC [WP_004385347_1] or CsakCS931_RS02425 [WP_004387479_1] or ompF [WP_007849025_1] or WP_029039560.1.
- N-Acetyl-D-glucosamine(anhydrous)N-Acetylmuramic acid [extracellular space] <-> N-Acetyl-D-glucosamine(anhydrous)N-Acetylmuramic acid [periplasm]. GlcNAc-anhMurNAc transport via diffusion (extracellular to periplasm), encoded by ompC [WP_004385347_1] or CsakCS931_RS02425 [WP_004387479_1] or ompF [WP_007849025_1] or WP_029039560.1.
- L-Arabinose [extracellular space] <-> L-Arabinose [periplasm]. L-arabinose transport via diffusion (extracellular to periplasm), encoded by ompC [WP_004385347_1] or CsakCS931_RS02425 [WP_004387479_1] or ompF [WP_007849025_1] or WP_029039560.1.
- Arbutin [extracellular space] -> Arbutin [periplasm]. Arbutin transport via diffusion (extracellular to periplasm), encoded by ompC [WP_004385347_1] or CsakCS931_RS02425 [WP_004387479_1] or ompF [WP_007849025_1] or WP_029039560.1.
- L-Arginine [extracellular space] <-> L-Arginine [periplasm]. L-arginine transport via diffusion (extracellular to periplasm), encoded by ompC [WP_004385347_1] or CsakCS931_RS02425 [WP_004387479_1] or ompF [WP_007849025_1] or WP_029039560.1.
- L-Asparagine [extracellular space] <-> L-Asparagine [periplasm]. L-asparagine transport via diffusion (extracellular to periplasm), encoded by ompC [WP_004385347_1] or CsakCS931_RS02425 [WP_004387479_1] or ompF [WP_007849025_1] or WP_029039560.1.
- Arsenite [extracellular space] <-> Arsenite [periplasm]. Arsenite transport via diffusion (extracellular to periplasm), encoded by ompC [WP_004385347_1] or CsakCS931_RS02425 [WP_004387479_1] or ompF [WP_007849025_1] or WP_029039560.1.
- L-Aspartate [extracellular space] <-> L-Aspartate [periplasm]. L-aspartate transport via diffusion (extracellular to periplasm), encoded by ompC [WP_004385347_1] or CsakCS931_RS02425 [WP_004387479_1] or ompF [WP_007849025_1] or WP_029039560.1.
- Beta-Alanine [extracellular space] <-> Beta-Alanine [periplasm]. Beta-alanine transport via diffusion (extracellular to periplasm), encoded by ompC [WP_004385347_1] or CsakCS931_RS02425 [WP_004387479_1] or ompF [WP_007849025_1] or WP_029039560.1.
- Butanesulfonate [extracellular space] <-> Butanesulfonate [periplasm]. Butanesulfonate transport via diffusion (extracellular to periplasm), encoded by ompC [WP_004385347_1] or CsakCS931_RS02425 [WP_004387479_1] or CsakCS931_RS16960 [WP_004387610_1] or ompF [WP_007849025_1] or WP_007891863.1 or WP_029039560.1.
- Butyrate (n-C4:0) [extracellular space] <-> Butyrate (n-C4:0) [periplasm]. Butyrate transport via diffusion (extracellular to periplasm), encoded by ompC [WP_004385347_1] or CsakCS931_RS02425 [WP_004387479_1] or CsakCS931_RS16960 [WP_004387610_1] or ompF [WP_007849025_1] or WP_007891863.1 or WP_029039560.1.
- Calcium [extracellular space] <-> Calcium [periplasm]. Calcium (Ca+2) transport via diffusion (extracellular to periplasm) (EC 3.6.3.8), encoded by ompC [WP_004385347_1] or CsakCS931_RS02425 [WP_004387479_1] or CsakCS931_RS16960 [WP_004387610_1] or ompF [WP_007849025_1] or WP_007891863.1 or WP_029039560.1.
- Cadmium [extracellular space] <-> Cadmium [periplasm]. Cadmium (Cd+2) transport via diffusion (extracellular to periplasm), encoded by ompC [WP_004385347_1] or CsakCS931_RS02425 [WP_004387479_1] or CsakCS931_RS16960 [WP_004387610_1] or ompF [WP_007849025_1] or WP_007891863.1 or WP_029039560.1.
- Cys-Gly [extracellular space] <-> Cys-Gly [periplasm]. L-Cysteinylglycine transport via diffusion (extracellular to periplasm), encoded by ompC [WP_004385347_1] or CsakCS931_RS02425 [WP_004387479_1] or ompF [WP_007849025_1] or WP_029039560.1.
- Choline [extracellular space] <-> Choline [periplasm]. Choline transport via diffusion (extracellular to periplasm), encoded by ompC [WP_004385347_1] or CsakCS931_RS02425 [WP_004387479_1] or ompF [WP_007849025_1] or WP_029039560.1.
- N,N'-diacetylchitobiose [extracellular space] <-> N,N'-diacetylchitobiose [periplasm]. Chitobiose transport via diffusion (extracellular to periplasm), encoded by ompC [WP_004385347_1] or CsakCS931_RS02425 [WP_004387479_1] or ompF [WP_007849025_1] or WP_029039560.1.
- Citrate [extracellular space] <-> Citrate [periplasm]. Citrate transport via diffusion (extracellular to periplasm), encoded by ompC [WP_004385347_1] or CsakCS931_RS02425 [WP_004387479_1] or ompF [WP_007849025_1] or WP_029039560.1.
- Cellobiose [extracellular space] <-> Cellobiose [periplasm]. Cellobiose transport transport via diffusion extracellular to periplasm, encoded by ompC [WP_004385347_1] or CsakCS931_RS02425 [WP_004387479_1] or ompF [WP_007849025_1] or WP_007891783.1 or mak [WP_007902243_1] or WP_029039560.1.
- Cellobiose [periplasm] -> Cellobiose [cytosol]. Cellobiose transport via permease, no gene assigned.
- Chloride [extracellular space] <-> Chloride [periplasm]. Chloride (Cl-1) transport via diffusion (extracellular to periplasm), encoded by ompC [WP_004385347_1] or CsakCS931_RS02425 [WP_004387479_1] or CsakCS931_RS16960 [WP_004387610_1] or ompF [WP_007849025_1] or WP_007891863.1 or WP_029039560.1.
- CMP [extracellular space] <-> CMP [periplasm]. CMP transport via diffusion (extracellular to periplasm), encoded by ompC [WP_004385347_1] or CsakCS931_RS02425 [WP_004387479_1] or ompF [WP_007849025_1] or WP_029039560.1.
- Chloramphenicol [extracellular space] <-> Chloramphenicol [periplasm]. Chloramphenicol transport via diffusion (extracellular to periplasm), encoded by ompC [WP_004385347_1] or CsakCS931_RS02425 [WP_004387479_1] or ompF [WP_007849025_1] or WP_029039560.1.
- CO2 [extracellular space] <-> CO2 [periplasm]. CO2 transport via diffusion (extracellular to periplasm), encoded by ompC [WP_004385347_1] or CsakCS931_RS02425 [WP_004387479_1] or CsakCS931_RS16960 [WP_004387610_1] or ompF [WP_007849025_1] or WP_007891863.1 or WP_029039560.1.
- Co2+ [extracellular space] <-> Co2+ [periplasm]. Cobalt (Co+2) transport via diffusion (extracellular to periplasm), encoded by ompC [WP_004385347_1] or CsakCS931_RS02425 [WP_004387479_1] or CsakCS931_RS16960 [WP_004387610_1] or ompF [WP_007849025_1] or WP_007891863.1 or WP_029039560.1.
- L-Carnitine [extracellular space] <-> L-Carnitine [periplasm]. L-carnitine transport via diffusion (extracellular to periplasm), encoded by ompC [WP_004385347_1] or CsakCS931_RS02425 [WP_004387479_1] or ompF [WP_007849025_1] or WP_029039560.1.
- Cytosine [extracellular space] <-> Cytosine [periplasm]. Cytosine transport via diffusion (extracellular to periplasm), encoded by ompC [WP_004385347_1] or CsakCS931_RS02425 [WP_004387479_1] or ompF [WP_007849025_1] or WP_029039560.1.
- Cu2+ [extracellular space] <-> Cu2+ [periplasm]. Copper (Cu+2) transport via diffusion (extracellular to periplasm), encoded by ompC [WP_004385347_1] or CsakCS931_RS02425 [WP_004387479_1] or CsakCS931_RS16960 [WP_004387610_1] or ompF [WP_007849025_1] or WP_007891863.1 or WP_029039560.1.
- Cu+ [extracellular space] <-> Cu+ [periplasm]. Copper (Cu+1) transport via diffusion (extracellular to periplasm), encoded by ompC [WP_004385347_1] or CsakCS931_RS02425 [WP_004387479_1] or CsakCS931_RS16960 [WP_004387610_1] or ompF [WP_007849025_1] or WP_007891863.1 or WP_029039560.1.
- Hydrogen cyanide [extracellular space] <-> Hydrogen cyanide [periplasm]. Cyanide transport via diffusion (extracellular to periplasm), encoded by ompC [WP_004385347_1] or CsakCS931_RS02425 [WP_004387479_1] or ompF [WP_007849025_1] or WP_029039560.1.
- Cyanate [extracellular space] <-> Cyanate [periplasm]. Cyanate transport via diffusion (extracellular to periplasm), encoded by ompC [WP_004385347_1] or CsakCS931_RS02425 [WP_004387479_1] or ompF [WP_007849025_1] or WP_029039560.1.
- D-Cysteine [extracellular space] <-> D-Cysteine [periplasm]. D-cysteine transport via diffusion (extracellular to periplasm), encoded by ompC [WP_004385347_1] or CsakCS931_RS02425 [WP_004387479_1] or ompF [WP_007849025_1] or WP_029039560.1.
- L-Cysteine [extracellular space] <-> L-Cysteine [periplasm]. L-cysteine transport via diffusion (extracellular to periplasm), encoded by ompC [WP_004385347_1] or CsakCS931_RS02425 [WP_004387479_1] or ompF [WP_007849025_1] or WP_029039560.1.
- Cytidine [extracellular space] <-> Cytidine [periplasm]. Cytidine transport via diffusion (extracellular to periplasm), encoded by ompC [WP_004385347_1] or CsakCS931_RS02425 [WP_004387479_1] or ompF [WP_007849025_1] or WP_029039560.1.
- D-Alanine [extracellular space] <-> D-Alanine [periplasm]. D-Alanine transport via diffusion (extracellular to periplasm), encoded by ompC [WP_004385347_1] or CsakCS931_RS02425 [WP_004387479_1] or ompF [WP_007849025_1] or WP_029039560.1.
- DAMP [extracellular space] <-> DAMP [periplasm]. DAMP transport via diffusion (extracellular to periplasm), encoded by ompC [WP_004385347_1] or CsakCS931_RS02425 [WP_004387479_1] or ompF [WP_007849025_1] or WP_029039560.1.
- 1,5-Diaminopentane [extracellular space] <-> 1,5-Diaminopentane [periplasm]. 1,5-Diaminopentane transport via diffusion (extracellular to periplasm), encoded by ompC [WP_004385347_1] or CsakCS931_RS02425 [WP_004387479_1] or ompF [WP_007849025_1] or WP_029039560.1.
- D Arabinose [extracellular space] <-> D Arabinose [periplasm]. D-arabinose transport via diffusion (extracellular to periplasm), encoded by ompC [WP_004385347_1] or CsakCS931_RS02425 [WP_004387479_1] or ompF [WP_007849025_1] or WP_007891783.1 or mak [WP_007902243_1] or WP_029039560.1.
- Decanoate (n-C10:0) [extracellular space] <-> Decanoate (n-C10:0) [periplasm]. Decanoate transport via diffusion (extracellular to periplasm), encoded by ompC [WP_004385347_1] or CsakCS931_RS02425 [WP_004387479_1] or ompF [WP_007849025_1] or WP_029039560.1.
- DCMP [extracellular space] <-> DCMP [periplasm]. DCMP transport via diffusion (extracellular to periplasm), encoded by ompC [WP_004385347_1] or CsakCS931_RS02425 [WP_004387479_1] or ompF [WP_007849025_1] or WP_029039560.1.
- 2-Dehydro-3-deoxy-D-gluconate [extracellular space] <-> 2-Dehydro-3-deoxy-D-gluconate [periplasm]. 2-dehydro-3-deoxy-D-gluconate transport via diffusion (extracellular to periplasm), encoded by ompC [WP_004385347_1] or CsakCS931_RS02425 [WP_004387479_1] or ompF [WP_007849025_1] or WP_029039560.1.
- DGMP [extracellular space] <-> DGMP [periplasm]. DGMP transport via diffusion (extracellular to periplasm), encoded by ompC [WP_004385347_1] or CsakCS931_RS02425 [WP_004387479_1] or ompF [WP_007849025_1] or WP_029039560.1.
- Deoxyguanosine [extracellular space] <-> Deoxyguanosine [periplasm]. Deoxyguanosine transport via diffusion (extracellular to periplasm), encoded by ompC [WP_004385347_1] or CsakCS931_RS02425 [WP_004387479_1] or ompF [WP_007849025_1] or WP_029039560.1.
- DIMP [extracellular space] <-> DIMP [periplasm]. DIMP transport via diffusion (extracellular to periplasm), encoded by ompC [WP_004385347_1] or CsakCS931_RS02425 [WP_004387479_1] or ompF [WP_007849025_1] or WP_029039560.1.
- Deoxyinosine [extracellular space] <-> Deoxyinosine [periplasm]. Deoxyinosine transport via diffusion (extracellular to periplasm), encoded by ompC [WP_004385347_1] or CsakCS931_RS02425 [WP_004387479_1] or ompF [WP_007849025_1] or WP_029039560.1.
- D-Lactate [extracellular space] <-> D-Lactate [periplasm]. D-lactate transport via diffusion (extracellular to periplasm), encoded by ompC [WP_004385347_1] or CsakCS931_RS02425 [WP_004387479_1] or ompF [WP_007849025_1] or WP_029039560.1.
- Dimethyl sulfoxide [extracellular space] <-> Dimethyl sulfoxide [periplasm]. Dimethyl sulfoxide transport via diffusion (extracellular to periplasm), encoded by ompC [WP_004385347_1] or CsakCS931_RS02425 [WP_004387479_1] or ompF [WP_007849025_1] or WP_029039560.1.
- Dimethyl sulfide [extracellular space] <-> Dimethyl sulfide [periplasm]. Dimethyl sulfide transport via diffusion (extracellular to periplasm), encoded by ompC [WP_004385347_1] or CsakCS931_RS02425 [WP_004387479_1] or ompF [WP_007849025_1] or WP_029039560.1.
- Dopamine [extracellular space] <-> Dopamine [periplasm]. Dopamine transport via diffusion (extracellular to periplasm), encoded by ompC [WP_004385347_1] or CsakCS931_RS02425 [WP_004387479_1] or ompF [WP_007849025_1] or WP_029039560.1.
- Doxorubicin [extracellular space] <-> Doxorubicin [periplasm]. Doxorubicin transport via diffusion (extracellular to periplasm), encoded by ompC [WP_004385347_1] or CsakCS931_RS02425 [WP_004387479_1] or ompF [WP_007849025_1] or WP_029039560.1.
- D-Serine [extracellular space] <-> D-Serine [periplasm]. D-serine transport via diffusion (extracellular to periplasm), encoded by ompC [WP_004385347_1] or CsakCS931_RS02425 [WP_004387479_1] or ompF [WP_007849025_1] or WP_029039560.1.
- DTMP [extracellular space] <-> DTMP [periplasm]. DTMP transport via diffusion (extracellular to periplasm), encoded by ompC [WP_004385347_1] or CsakCS931_RS02425 [WP_004387479_1] or ompF [WP_007849025_1] or WP_029039560.1.
- DUMP [extracellular space] <-> DUMP [periplasm]. DUMP transport via diffusion (extracellular to periplasm), encoded by ompC [WP_004385347_1] or CsakCS931_RS02425 [WP_004387479_1] or ompF [WP_007849025_1] or WP_029039560.1.
- Ethanolamine [extracellular space] <-> Ethanolamine [periplasm]. Ethanolamine transport via diffusion (extracellular), encoded by ompC [WP_004385347_1] or CsakCS931_RS02425 [WP_004387479_1] or ompF [WP_007849025_1] or WP_029039560.1.
- Ethanesulfonate [extracellular space] <-> Ethanesulfonate [periplasm]. Ethanesulfonate transport via diffusion (extracellular to periplasm), encoded by ompC [WP_004385347_1] or CsakCS931_RS02425 [WP_004387479_1] or CsakCS931_RS16960 [WP_004387610_1] or ompF [WP_007849025_1] or WP_007891863.1 or WP_029039560.1.
- Ethanol [extracellular space] <-> Ethanol [periplasm]. Ethanol transport via diffusion (extracellular to periplasm), encoded by ompC [WP_004385347_1] or CsakCS931_RS02425 [WP_004387479_1] or CsakCS931_RS16960 [WP_004387610_1] or ompF [WP_007849025_1] or WP_007891863.1 or WP_029039560.1.
- D-Fructose 6-phosphate [extracellular space] <-> D-Fructose 6-phosphate [periplasm]. Fructose 6-phosphate transport via diffusion (extracellular to periplasm), encoded by ompC [WP_004385347_1] or CsakCS931_RS02425 [WP_004387479_1] or ompF [WP_007849025_1] or WP_029039560.1.
- Formaldehyde [extracellular space] <-> Formaldehyde [periplasm]. Formaldehyde transport via diffusion (extracellular to periplasm), encoded by ompC [WP_004385347_1] or CsakCS931_RS02425 [WP_004387479_1] or ompF [WP_007849025_1] or WP_029039560.1.
- Fe2+ [extracellular space] <-> Fe2+ [periplasm]. Iron (II) transport via diffusion (extracellular to periplasm), encoded by ompC [WP_004385347_1] or CsakCS931_RS02425 [WP_004387479_1] or CsakCS931_RS16960 [WP_004387610_1] or ompF [WP_007849025_1] or WP_007891863.1 or WP_029039560.1.
- Fe3+ [extracellular space] <-> Fe3+ [periplasm]. Iron (III) transport via diffusion (extracellular to periplasm), encoded by ompC [WP_004385347_1] or CsakCS931_RS02425 [WP_004387479_1] or CsakCS931_RS16960 [WP_004387610_1] or ompF [WP_007849025_1] or WP_007891863.1 or WP_029039560.1.
- Formate [extracellular space] <-> Formate [periplasm]. Formate transport via diffusion (extracellular to periplasm), encoded by ompC [WP_004385347_1] or CsakCS931_RS02425 [WP_004387479_1] or CsakCS931_RS16960 [WP_004387610_1] or ompF [WP_007849025_1] or WP_007891863.1 or WP_029039560.1.
- Fructoselysine [extracellular space] <-> Fructoselysine [periplasm]. Fructoselysine transporter via diffusion (extracellular), encoded by ompC [WP_004385347_1] or CsakCS931_RS02425 [WP_004387479_1] or ompF [WP_007849025_1] or WP_029039560.1.
- D-Fructose [extracellular space] <-> D-Fructose [periplasm]. D-fructose transport via diffusion (extracellular to periplasm), encoded by ompC [WP_004385347_1] or CsakCS931_RS02425 [WP_004387479_1] or ompF [WP_007849025_1] or WP_029039560.1.
- D-Fructuronate [extracellular space] <-> D-Fructuronate [periplasm]. D-fructuronate transport via diffusion (extracellular), encoded by ompC [WP_004385347_1] or CsakCS931_RS02425 [WP_004387479_1] or ompF [WP_007849025_1] or WP_029039560.1.
- L-Fucose [extracellular space] <-> L-Fucose [periplasm]. L-fucose transport via diffusion (extracellular to periplasm), encoded by ompC [WP_004385347_1] or CsakCS931_RS02425 [WP_004387479_1] or ompF [WP_007849025_1] or WP_029039560.1.
- Fumarate [extracellular space] <-> Fumarate [periplasm]. Fumarate transport via diffusion (extracellular to periplasm), encoded by ompC [WP_004385347_1] or CsakCS931_RS02425 [WP_004387479_1] or ompF [WP_007849025_1] or WP_029039560.1.
- Fusidic acid [extracellular space] <-> Fusidic acid [periplasm]. Fusidic acid transport via diffusion (extracellular to periplasm), encoded by ompC [WP_004385347_1] or CsakCS931_RS02425 [WP_004387479_1] or ompF [WP_007849025_1] or WP_029039560.1.
- D-Glucose 1-phosphate [extracellular space] <-> D-Glucose 1-phosphate [periplasm]. D-glucose 1-phosphate transport via diffusion, encoded by ompC [WP_004385347_1] or CsakCS931_RS02425 [WP_004387479_1] or ompF [WP_007849025_1] or WP_029039560.1.
- Sn-Glycero-3-phosphocholine [extracellular space] <-> Sn-Glycero-3-phosphocholine [periplasm]. Glycero-3-phosphocholine transport via diffusion (extracellular to periplasm), encoded by ompC [WP_004385347_1] or CsakCS931_RS02425 [WP_004387479_1] or ompF [WP_007849025_1] or WP_029039560.1.
- Sn-Glycero-3-phosphoethanolamine [extracellular space] <-> Sn-Glycero-3-phosphoethanolamine [periplasm]. Glycero-3-phosphoethanolamine transport via diffusion (extracellular to periplasm), encoded by ompC [WP_004385347_1] or CsakCS931_RS02425 [WP_004387479_1] or ompF [WP_007849025_1] or WP_029039560.1.
- Glycerophosphoglycerol [extracellular space] <-> Glycerophosphoglycerol [periplasm]. Glycerophoglycerol transport via diffusion (extracellular to periplasm), encoded by ompC [WP_004385347_1] or CsakCS931_RS02425 [WP_004387479_1] or ompF [WP_007849025_1] or WP_029039560.1.
- Sn-Glycero-3-phospho-1-inositol [extracellular space] <-> Sn-Glycero-3-phospho-1-inositol [periplasm]. Glycero-3-phospho-1-inositol transport via diffusion (extracellular to periplasm), encoded by ompC [WP_004385347_1] or CsakCS931_RS02425 [WP_004387479_1] or ompF [WP_007849025_1] or WP_029039560.1.
- Glycerophosphoserine [extracellular space] <-> Glycerophosphoserine [periplasm]. Glycerophosphserine transport via diffusion (extracellular to periplasm), encoded by ompC [WP_004385347_1] or CsakCS931_RS02425 [WP_004387479_1] or ompF [WP_007849025_1] or WP_029039560.1.
- Alpha-D-Galactose 1-phosphate [extracellular space] <-> Alpha-D-Galactose 1-phosphate [periplasm]. D-galactose 1-phosphate transport via diffusion (extracellular to periplasm), encoded by ompC [WP_004385347_1] or CsakCS931_RS02425 [WP_004387479_1] or ompF [WP_007849025_1] or WP_029039560.1.
- Beta D-Galactose [extracellular space] <-> Beta D-Galactose [periplasm]. Beta D-galactose transport via diffusion (extracellular to periplasm), encoded by ompC [WP_004385347_1] or CsakCS931_RS02425 [WP_004387479_1] or ompF [WP_007849025_1] or WP_029039560.1.
- D-Galactonate [extracellular space] <-> D-Galactonate [periplasm]. D-galactonate transport via diffusion (extracellular to periplasm), encoded by ompC [WP_004385347_1] or CsakCS931_RS02425 [WP_004387479_1] or ompF [WP_007849025_1] or WP_029039560.1.
- D-Galactarate [extracellular space] <-> D-Galactarate [periplasm]. D-galactarte transport via diffusion (extracellular to periplasm), encoded by ompC [WP_004385347_1] or CsakCS931_RS02425 [WP_004387479_1] or ompF [WP_007849025_1] or WP_029039560.1.
- D-Galactose [extracellular space] <-> D-Galactose [periplasm]. D-galactose transport via diffusion (extracellular to periplasm), encoded by ompC [WP_004385347_1] or CsakCS931_RS02425 [WP_004387479_1] or ompF [WP_007849025_1] or WP_029039560.1.
- Galactitol [extracellular space] <-> Galactitol [periplasm]. Galactitol transport via diffusion (extracellular to periplasm), encoded by ompC [WP_004385347_1] or CsakCS931_RS02425 [WP_004387479_1] or ompF [WP_007849025_1] or WP_029039560.1.
- D-Galacturonate [extracellular space] <-> D-Galacturonate [periplasm]. D-galacturonate transport via diffusion (extracellular to periplasm), encoded by ompC [WP_004385347_1] or CsakCS931_RS02425 [WP_004387479_1] or CsakCS931_RS16960 [WP_004387610_1] or ompF [WP_007849025_1] or WP_007891863.1 or WP_029039560.1.
- D-Glucosamine 6-phosphate [extracellular space] <-> D-Glucosamine 6-phosphate [periplasm]. D-glucosamine 6-phosphate transport via diffusion (extracellular to periplasm), encoded by ompC [WP_004385347_1] or CsakCS931_RS02425 [WP_004387479_1] or ompF [WP_007849025_1] or WP_029039560.1.
- D-Glucosamine [extracellular space] <-> D-Glucosamine [periplasm]. D-glucosamine transport via diffusion (extracellular to periplasm), encoded by ompC [WP_004385347_1] or CsakCS931_RS02425 [WP_004387479_1] or ompF [WP_007849025_1] or WP_029039560.1.
- GDP [extracellular space] <-> GDP [periplasm]. GDP transport via diffusion (extracellular to periplasm), encoded by ompC [WP_004385347_1] or CsakCS931_RS02425 [WP_004387479_1] or ompF [WP_007849025_1] or WP_029039560.1.
- D-Gluconate [extracellular space] <-> D-Gluconate [periplasm]. D-gluconate transport via diffusion (extracellular to periplasm), encoded by ompC [WP_004385347_1] or CsakCS931_RS02425 [WP_004387479_1] or ompF [WP_007849025_1] or WP_029039560.1.
- D-Glucarate [extracellular space] <-> D-Glucarate [periplasm]. D-glucarate transport via diffusion (extracellular to periplasm), encoded by ompC [WP_004385347_1] or CsakCS931_RS02425 [WP_004387479_1] or ompF [WP_007849025_1] or WP_029039560.1.
- D-Glucose [extracellular space] <-> D-Glucose [periplasm]. Glucose transport via diffusion (extracellular to periplasm), encoded by ompC [WP_004385347_1] or CsakCS931_RS02425 [WP_004387479_1] or ompF [WP_007849025_1] or CsakCS931_RS18280 [WP_007888874_1] or CsakCS931_RS13365 [WP_007889378_1] or WP_029039560.1.
- D-Glucuronate 1-phosphate [extracellular space] <-> D-Glucuronate 1-phosphate [periplasm]. D-glucuronate 1-phosphate transport via diffusion (extracellular to periplasm), encoded by ompC [WP_004385347_1] or CsakCS931_RS02425 [WP_004387479_1] or ompF [WP_007849025_1] or WP_029039560.1.
- D-Glucuronate [extracellular space] <-> D-Glucuronate [periplasm]. D-glucuronat transport via diffusion (extracellular to periplasm), encoded by ompC [WP_004385347_1] or CsakCS931_RS02425 [WP_004387479_1] or CsakCS931_RS16960 [WP_004387610_1] or ompF [WP_007849025_1] or WP_007891863.1 or WP_029039560.1.
- L-Glutamine [extracellular space] <-> L-Glutamine [periplasm]. L-glutamine transport via diffusion (extracellular to periplasm), encoded by ompC [WP_004385347_1] or CsakCS931_RS02425 [WP_004387479_1] or ompF [WP_007849025_1] or WP_029039560.1.
- L-Glutamate [extracellular space] <-> L-Glutamate [periplasm]. L-glutamate transport via diffusion (extracellular to periplasm), encoded by ompC [WP_004385347_1] or CsakCS931_RS02425 [WP_004387479_1] or ompF [WP_007849025_1] or WP_029039560.1.
- D-Glyceraldehyde [extracellular space] <-> D-Glyceraldehyde [periplasm]. Glyceraldehyde transport via diffusion (extracellular to periplasm), encoded by ompC [WP_004385347_1] or CsakCS931_RS02425 [WP_004387479_1] or ompF [WP_007849025_1] or WP_029039560.1.
- Glycine betaine [extracellular space] <-> Glycine betaine [periplasm]. Glycine betaine transport via diffusion (extracellular to periplasm), encoded by ompC [WP_004385347_1] or CsakCS931_RS02425 [WP_004387479_1] or ompF [WP_007849025_1] or WP_029039560.1.

Subsystem: Transport, Outer Membrane Porin